5-methylbenzimidazolyl adenosylcobamide biosynthesis from adenosylcobinamide-GDP in an organism or community that the file does not name
Subsystem of output_orthofinder_from_CFT073 (PaulineGHG/aucomana), a genome-scale metabolic model of an organism or community that the file does not name. It holds 3 reactions and 3 genes.

1. Nicotinate-nucleotide--dimethylbenzimidazole phosphoribosyltransferase (RXN-19306)
   β-nicotinate D-ribonucleotide + 5-methylbenzimidazole → 5-methylbenzimidazole ribotide phosphate + nicotinate + H+  (cytosol)
   Genes: SF2059

2. Cobalamin [5'-phosphate] synthase (RXN-19307)
   adenosylcobinamide-GDP + 5-methylbenzimidazole ribotide phosphate → Coα-[α-(5-methylbenzimidazolyl)]-Coβ-adenosylcobamide 5'-phosphate + GMP + H+  (cytosol)
   Genes: SF2060

3. Alpha-ribazole-5'-phosphate phosphatase (RXN-19324)
   Coα-[α-(5-methylbenzimidazolyl)]-Coβ-adenosylcobamide 5'-phosphate + H2O → Coα-[α-(5-methylbenzimidazolyl)]-Coβ-adenosylcobamide + phosphate  (cytosol)
   Genes: SF0643